Cyanoamino acid metabolism in Bacillus thuringiensis HD-771
Subsystem of Path2Models BMID000000142203, a genome-scale metabolic model of Bacillus thuringiensis HD-771. It holds 4 reactions and 9 genes.
The model assigns no subsystems; reactions are grouped by the KEGG pathway of their KEGG reaction, so a group may be only a fragment of its pathway. Arrows are two-way because the pipeline did not curate directions.

1. 5,10-Methylenetetrahydrofolate:glycine hydroxymethyltransferase, EC 2.1.2.1
   (6R)-5,10-methylenetetrahydrofolate + H2O + glycine <=> L-serine + (6S)-5,6,7,8-tetrahydrofolate  (intracellular)
   Genes: BTG_21815 or BTG_28260
   KEGG R00945

2. Formamide amidohydrolase, EC 3.5.1.49
   formamide + H2O <=> NH4(+) + formate  (intracellular)
   Genes: BTG_29735
   KEGG R00524

3. L-aspartate:ammonia ligase (AMP-forming), EC 6.3.1.1, 6.3.5.4
   H(+) + diphosphate(3-) + AMP + L-asparagine zwitterion <=> NH4(+) + ATP + L-aspartate(1-)  (intracellular)
   Genes: BTG_11695 or BTG_03745 or BTG_08860 or BTG_12225 or BTG_13265 or BTG_15265
   KEGG R00483

4. L-Asparagine amidohydrolase, EC 3.5.1.1, 3.5.1.38, 3.5.5.4
   NH4(+) + L-aspartate(1-) <=> L-asparagine zwitterion + H2O  (intracellular)
   Genes: BTG_03745 or BTG_13265 or BTG_08860 or BTG_11695 or BTG_12225 or BTG_15265
   KEGG R00485